AGORA2 Streptococcus sanguinis SK1: N-glycan degradation
Organism: Streptococcus sanguinis SK1
5 reactions and 7 genes.

reaction | equation | compartment | EC | gene rule | PMID
CMP-N-acetylneuraminate:alpha-N-acetylneuraminyl-2,3-beta-D-galactoside alpha-2,8-N-acetylneuraminyltransferase | CMP-N-acetyl-beta-neuraminate(2-) + alpha-N-acetylneuraminosyl-(2->3)-beta-D-galactosyl-(1->4)-beta-D-glucosylceramide(1-) ⇌ CMP + GD3 + H+ | cytosol | - | A0W71_RS02230 or A0W71_RS03895 | -
CMP-N-acetylneuraminate:alpha-N-acetylneuraminyl-2,3-beta-D-galactoside alpha-2,8-N-acetylneuraminyltransferase | alpha-N-Acetylneuraminyl-2,3-beta-D-galactosyl-R + CMP-N-acetyl-beta-neuraminate(2-) ⇌ alpha-N-Acetylneuraminyl-2,8-alpha-N-acetylneuraminyl-2,3-beta-D- galactosyl-R + CMP + H+ | cytosol | - | A0W71_RS03895 or A0W71_RS02230 | -
Acylneuraminyl hydrolase | N-acetylneuraminate + GT1b ⇌ GQ1 + H2O | cytosol | - | A0W71_RS08120 | -
Acylneuraminyl hydrolase | N-acetylneuraminate + D-galactosyl-N-acylsphingosine + H+ ⇌ N-Acetylneuraminyl-Galactosylceramide + H2O | cytosol | - | A0W71_RS08120 | -
D-Galactosyl-N-acetyl-D-galactosaminyl-(N-acetylneuraminyl)-D- galactosyl-D-glucosylceramide galactohydrolase | ganglioside GM1 + H2O ⇌ N-Acetyl-D-galactosaminyl-1,4-beta-N-acetylneuraminyl-2,3-alpha-D- galactosyl-1,4-beta-D-glucosylceramide + D-Galactose | cytosol | - | A0W71_RS03305 or DQM63_RS10180 or WP_032911319.1 or A0W71_RS08355 | -